One subsystem of SRR9275023.asm1 (Gibbons-Lab/2021_microbiome_course_data), a genome-scale metabolic model of an organism or community that the file does not name: 5 reactions and 4 genes.
The model file names no subsystems; reactions are grouped by the subsystem or pathway that their identifiers have in BiGG, VMH, KEGG or MetaCyc, so a group may be only a fragment of its pathway.

1. Beta-ureidopropionase, EC 3.5.1.6
   N-Carbamoyl-beta-alanine + H2O + 2 H+ -> Beta-Alanine + CO2 + Ammonium  (cytosol)
   Genes: k141_32_25
   Rhea 11184, 11185; KEGG R00905; MetaNetX MNXR96347

2. DCTP deaminase, EC 3.5.4.13
   CTP + H2O + H+ -> Ammonium + UTP  (cytosol)
   Genes: k141_54_42
   Rhea 30335, 30336; KEGG R00568; MetaNetX MNXR97202

3. RNTR4_2
   Reduced FMN + UTP -> DUTP + FMN C17H19N4O9P + H2O  (cytosol)
   Genes: k141_75_6

4. Pyruvate kinase(5), EC 2.7.1.40
   H+ + IDP + Phosphoenolpyruvate -> ITP + Pyruvate  (cytosol)
   Genes: k141_51_18
   KEGG R00724; MetaNetX MNXR103374

5. RNTR3_2
   CTP + Reduced FMN -> DCTP + FMN C17H19N4O9P + H2O  (cytosol)
   Genes: k141_75_6

Genes: k141_32_25, k141_54_42, k141_51_18, k141_75_6

Subsystem: Pyrimidine metabolism